One subsystem of EMBL GEMs Clostridium tyrobutyricum KCTC 5387, a genome-scale metabolic model of Clostridium tyrobutyricum KCTC 5387: 3 reactions and 6 genes.
The model file names no subsystems; reactions are grouped by the subsystem or pathway that their identifiers have in BiGG, VMH, KEGG or MetaCyc, so a group may be only a fragment of its pathway.

reaction | equation | compartment | EC | gene rule | PMID
Glyoxalate carboligase | 2 Glyoxylate + H+ -> CO2 + 2 Hydroxy 3 oxopropanoate | cytosol | 4.1.1.47 | - | -
2 hydroxy 3 oxopropionate reductase  NAD | (R)-Glycerate + NAD+ <-> H+ + NADH + 2 Hydroxy 3 oxopropanoate | cytosol | 1.1.1, 1.1.1.60 | CTK_RS10565 [WP_017752607_1] | -
Inositol catabolic reactions  lumped | ATP + 2-Inosose -> ADP + Dihydroxyacetone phosphate + 2 H+ + Malonate semialdehyde | cytosol | - | iolD [WP_017751854_1] and iolC [WP_017752933_1] and iolE [WP_017894812_1] and WP_017895105.1 and CTK_RS02640 [WP_017895106_1] | -

Subsystem: Carbohydrates and related molecules